A KEGG organism pathway
Organism: Paenibacillus sp. IHB B 3084 (Prokaryotes > Bacteria > Bacilli > Paenibacillus) (part 2 of 2)
Projected from a reference pathway through KEGG orthologs, so not all of it need apply to this organism.

Further reactions
Dimethylallyl diphosphate <=> tRNA containing 6-isopentenyladenosine. Dimethylallyl diphosphate + tRNA adenine <=> Diphosphate + tRNA containing 6-isopentenyladenosine (R01122, EC 2.5.1.75). Catalysed by tRNA dimethylallyltransferase: ASL14_25575.
Dimethylallyl diphosphate <=> 1-Hydroxy-2-methyl-2-butenyl 4-diphosphate. Dimethylallyl diphosphate + 2 Oxidized ferredoxin + H2O <=> 1-Hydroxy-2-methyl-2-butenyl 4-diphosphate + 2 Reduced ferredoxin + 2 H+ (R08210, EC 1.17.7.4). Catalysed by 4-hydroxy-3-methylbut-2-en-1-yl diphosphate reductase: ASL14_03880.
Chorismate <=> 3-[(1-Carboxyvinyl)oxy]benzoate. Chorismate <=> 3-[(1-Carboxyvinyl)oxy]benzoate + H2O (R10666, EC 4.2.1.151). Catalysed by chorismate dehydratase: ASL14_23330.
3-[(1-Carboxyvinyl)oxy]benzoate <=> 6-Amino-6-deoxyfutalosine. S-Adenosyl-L-methionine + 3-[(1-Carboxyvinyl)oxy]benzoate + H2O <=> 6-Amino-6-deoxyfutalosine + L-Methionine + HCO3- (R10667, EC 2.5.1.120). Catalysed by aminodeoxyfutalosine synthase: ASL14_17355.
Dehypoxanthine futalosine <=> Cyclic dehypoxanthine futalosine. Dehypoxanthine futalosine + S-Adenosyl-L-methionine <=> Cyclic dehypoxanthine futalosine + 5'-Deoxyadenosine + L-Methionine (R08588, EC 1.21.98.1). Catalysed by cyclic dehypoxanthinyl futalosine synthase: ASL14_03940.
Cyclic dehypoxanthine futalosine <=> 1,4-Dihydroxy-6-naphthoate. Cyclic dehypoxanthine futalosine <=> 1,4-Dihydroxy-6-naphthoate + Glycerone (R08589, EC 4.1.99.29). Catalysed by 5,8-dihydroxy-2-naphthoate synthase: ASL14_17435.
Menaquinone <=> Menaquinol. Menaquinone + H+ + NADH <=> Menaquinol + NAD+ (R02964, EC 1.6.5.2). Catalysed by NAD(P)H dehydrogenase (quinone): ASL14_01700, ASL14_19855; NAD(P)H dehydrogenase (quinone): ASL14_16585; NAD(P)H dehydrogenase (quinone): ASL14_12330, ASL14_12450, ASL14_20220.
Futalosine <=> Dehypoxanthine futalosine. Futalosine + H2O <=> Dehypoxanthine futalosine + Hypoxanthine (R08587, EC 3.2.2.26). Catalysed by futalosine hydrolase: ASL14_17440.
Phylloquinol <=> Phylloquinone. Phylloquinone + NADH + H+ <=> Phylloquinol + NAD+ (R03816, EC 1.6.5.2). Catalysed by NAD(P)H dehydrogenase (quinone): ASL14_01700, ASL14_19855; NAD(P)H dehydrogenase (quinone): ASL14_16585; NAD(P)H dehydrogenase (quinone): ASL14_12330, ASL14_12450, ASL14_20220.
(S)-2-Acetolactate <=> (R)-Acetoin. (S)-2-Acetolactate <=> (R)-Acetoin + CO2 (R02948, EC 4.1.1.5). Catalysed by acetolactate decarboxylase: ASL14_00625.
Diacetyl <=> (S)-Acetoin. Diacetyl + NADH + H+ <=> (S)-Acetoin + NAD+ (R09078, EC 1.1.1.304). Catalysed by meso-butanediol dehydrogenase / (S,S)-butanediol dehydrogenase / diacetyl reductase: ASL14_23535.
2-Oxoglutarate <=> Succinyl-CoA. 2-Oxoglutarate + CoA + NAD+ <=> Succinyl-CoA + CO2 + NADH + H+ (R08549, EC 1.2.1.105). Catalysed by 2-oxoglutarate dehydrogenase E1 component: ASL14_04230; dihydrolipoyl dehydrogenase: ASL14_02910, ASL14_22925, ASL14_25920; 2-oxoglutarate dehydrogenase E2 component (dihydrolipoamide succinyltransferase): ASL14_04225.
L-Glutamate <=> 2-Oxoglutarate. 2 L-Glutamate + NADP+ <=> L-Glutamine + 2-Oxoglutarate + NADPH + H+ (R00114, EC 1.4.1.13). Catalysed by glutamate synthase (NADPH) small chain: ASL14_25905.
L-Glutamate <=> L-Glutamyl 5-phosphate. ATP + L-Glutamate <=> ADP + L-Glutamyl 5-phosphate (R00239, EC 2.7.2.11). Catalysed by glutamate 5-kinase: ASL14_23630.
L-Glutamate <=> N-Acetyl-L-glutamate. Acetyl-CoA + L-Glutamate <=> CoA + N-Acetyl-L-glutamate (R00259, EC 2.3.1.1). Catalysed by amino-acid N-acetyltransferase: ASL14_21210; glutamate N-acetyltransferase / amino-acid N-acetyltransferase: ASL14_14870.
N-Acetyl-L-glutamate <=> N-Acetyl-L-glutamate 5-phosphate. ATP + N-Acetyl-L-glutamate <=> ADP + N-Acetyl-L-glutamate 5-phosphate (R02649, EC 2.7.2.8). Catalysed by acetylglutamate kinase: ASL14_14875.
L-Glutamate + L-Aspartate 4-semialdehyde <=> 2-Oxoglutarate + L-2,4-Diaminobutanoate (R06977, EC 2.6.1.76). Catalysed by diaminobutyrate-2-oxoglutarate transaminase: ASL14_15800.
Uroporphyrinogen I <=> Coproporphyrinogen I. Uroporphyrinogen I <=> Coproporphyrinogen I + 4 CO2 (R04972, EC 4.1.1.37). Catalysed by uroporphyrinogen decarboxylase: ASL14_02520.
Coproporphyrinogen III <=> Coproporphyrin III. Coproporphyrinogen III + 3 Oxygen <=> Coproporphyrin III + 3 Hydrogen peroxide (R04178, EC 1.3.3.15). Catalysed by protoporphyrinogen/coproporphyrinogen III oxidase: ASL14_02510, ASL14_20300.
Heme O <=> Heme A. Heme O + H2O + 2 Acceptor <=> Heme A + 2 Reduced acceptor (R07412, EC 1.17.99.9). Catalysed by heme a synthase: ASL14_17305.
Heme <=> 5-Oxo-delta-bilirubin. Heme + 5 Reduced acceptor + 4 Oxygen <=> 5-Oxo-delta-bilirubin + Fe2+ + Formaldehyde + 5 Acceptor + 4 H2O (R10468, EC 1.14.99.48). Catalysed by heme oxygenase (staphylobilin-producing): ASL14_16680.
3-Phospho-D-glycerate <=> 3-Phospho-D-glyceroyl phosphate. ATP + 3-Phospho-D-glycerate <=> ADP + 3-Phospho-D-glyceroyl phosphate (R01512, EC 2.7.2.3). Catalysed by phosphoglycerate kinase: pgk (ASL14_10920).
3-Phospho-D-glycerate <=> 3-Phosphonooxypyruvate. 3-Phospho-D-glycerate + NAD+ <=> 3-Phosphonooxypyruvate + NADH + H+ (R01513, EC 1.1.1.95). Catalysed by D-3-phosphoglycerate dehydrogenase / 2-oxoglutarate reductase: ASL14_23180.
L-Serine <=> Pyruvate. L-Serine <=> Pyruvate + Ammonia (R00220, EC 4.3.1.17, 4.3.1.19). Catalysed by L-serine dehydratase: ASL14_09890, ASL14_09895; threonine dehydratase: ASL14_07775.
L-Serine <=> O-Phospho-L-serine. O-Phospho-L-serine + H2O <=> L-Serine + Orthophosphate (R00582, EC 3.1.3.3). Catalysed by phosphoserine phosphatase: ASL14_25675.
O-Phospho-L-serine <=> 3-Phosphonooxypyruvate. O-Phospho-L-serine + 2-Oxoglutarate <=> 3-Phosphonooxypyruvate + L-Glutamate (R04173, EC 2.6.1.52). Catalysed by phosphoserine aminotransferase: ASL14_03865.
L-Cystathionine <=> L-Cysteine. L-Cystathionine + H2O <=> L-Cysteine + Ammonia + 2-Oxobutanoate (R01001, EC 4.4.1.1). Catalysed by cystathionine gamma-lyase / homocysteine desulfhydrase: ASL14_00325.
L-Cystathionine <=> L-Homocysteine. L-Cystathionine + H2O <=> L-Homocysteine + Ammonia + Pyruvate (R01286, EC 4.4.1.13). Catalysed by cysteine-S-conjugate beta-lyase: ASL14_03945.
L-Homocysteine <=> L-Methionine. 5-Methyltetrahydrofolate + L-Homocysteine <=> Tetrahydrofolate + L-Methionine (R00946, EC 2.1.1.13). Catalysed by methionine synthase / methylenetetrahydrofolate reductase (NADH): ASL14_22440.
2-(2'-Methylthio)ethylmalic acid <=> 3-(2'-Methylthio)ethylmalic acid (R08620, EC 4.2.1.170). Catalysed by 3-isopropylmalate/(R)-2-methylmalate dehydratase large subunit: ASL14_23755.
2-Oxo-5-methylthiopentanoic acid <=> Homomethionine. 2-Oxo-5-methylthiopentanoic acid + L-Amino acid <=> Homomethionine + 2-Oxo acid (R08622, EC 2.6.1.-). Catalysed by branched-chain amino acid aminotransferase: ASL14_18560.
L-Homocysteine <=> L-Methionine. 5-Methyltetrahydropteroyltri-L-glutamate + L-Homocysteine <=> Tetrahydropteroyltri-L-glutamate + L-Methionine (R04405, EC 2.1.1.14). Catalysed by 5-methyltetrahydropteroyltriglutamate--homocysteine methyltransferase: ASL14_13875.
L-Homocysteine <=> L-Methionine. S-Methyl-L-methionine + L-Homocysteine <=> 2 L-Methionine (R11063, EC 2.1.1.10). Catalysed by homocysteine S-methyltransferase: mmuM (ASL14_12705).
D-Glycerate <=> 2-Phospho-D-glycerate. D-Glycerate + ATP <=> 2-Phospho-D-glycerate + ADP (R08572, EC 2.7.1.165). Catalysed by glycerate 2-kinase: ASL14_12390.
2-Phospho-D-glycerate <=> Phosphoenolpyruvate. 2-Phospho-D-glycerate <=> Phosphoenolpyruvate + H2O (R00658, EC 4.2.1.11). Catalysed by enolase 1/2/3: eno (ASL14_10905).
2-Phospho-D-glycerate <=> 3-Phospho-D-glycerate (R01518, EC 5.4.2.11, 5.4.2.12). Catalysed by 2,3-bisphosphoglycerate-dependent phosphoglycerate mutase: ASL14_08275, ASL14_11340, gpmA (ASL14_13450), ASL14_20680; 2,3-bisphosphoglycerate-independent phosphoglycerate mutase: ASL14_10910.
Ammonia <=> L-Glutamine. L-Glutamine + H2O <=> L-Glutamate + Ammonia (R00256, EC 3.5.1.2, 6.3.5.5). Catalysed by carbamoyl-phosphate synthase large subunit: ASL14_21785; carbamoyl-phosphate synthase small subunit: ASL14_21780; phosphoribosylformylglycinamidine synthase subunit PurQ / glutaminase: ASL14_07885.
L-Proline <=> (S)-1-Pyrroline-5-carboxylate. L-Proline + NAD+ <=> (S)-1-Pyrroline-5-carboxylate + NADH + H+ (R01248, EC 1.5.1.2). Catalysed by pyrroline-5-carboxylate reductase: ASL14_23620.
L-Proline <=> (S)-1-Pyrroline-5-carboxylate. L-Proline + NADP+ <=> (S)-1-Pyrroline-5-carboxylate + NADPH + H+ (R01251, EC 1.5.1.2). Catalysed by pyrroline-5-carboxylate reductase: ASL14_23620.
ATP + Glycerol <=> ADP + sn-Glycerol 3-phosphate (R00847, EC 2.7.1.30). Catalysed by glycerol kinase: glpK (ASL14_18340), ASL14_22010.
Links Glycerol and Glycerone. Glycerol + NAD+ <=> Glycerone + NADH + H+ (R01034, EC 1.1.1.6). Catalysed by glycerol dehydrogenase: ASL14_21930, ASL14_25140.
Links D-Glyceraldehyde and D-Glycerate. D-Glyceraldehyde + NAD+ + H2O <=> D-Glycerate + NADH + H+ (R01752, EC 1.2.1.3). Catalysed by aldehyde dehydrogenase (NAD+): ASL14_11500.
CDP-diacylglycerol <=> Phosphatidylserine. CDP-diacylglycerol + L-Serine <=> CMP + Phosphatidylserine (R01800, EC 2.7.8.8). Catalysed by CDP-diacylglycerol---serine O-phosphatidyltransferase: ASL14_08620, ASL14_15260.
Phosphatidylserine <=> Phosphatidylethanolamine. Phosphatidylserine <=> Phosphatidylethanolamine + CO2 (R02055, EC 4.1.1.65). Catalysed by phosphatidylserine decarboxylase: ASL14_17645.
Phosphatidate <=> CDP-diacylglycerol. CTP + Phosphatidate <=> Diphosphate + CDP-diacylglycerol (R01799, EC 2.7.7.41). Catalysed by phosphatidate cytidylyltransferase: ASL14_01220, ASL14_12435.
Phosphatidate <=> 1-Acyl-sn-glycerol 3-phosphate. Phosphatidate + CoA <=> 1-Acyl-sn-glycerol 3-phosphate + Acyl-CoA (R02241, EC 2.3.1.51). Catalysed by 1-acyl-sn-glycerol-3-phosphate acyltransferase: ASL14_23230.
1,2-Diacyl-sn-glycerol <=> Phosphatidate. ATP + 1,2-Diacyl-sn-glycerol <=> ADP + Phosphatidate (R02240, EC 2.7.1.107). Catalysed by diacylglycerol kinase (ATP): ASL14_07665.
ADP <=> ATP. ATP + NDP <=> ADP + Nucleoside triphosphate (R00331, EC 2.7.4.6). Catalysed by nucleoside-diphosphate kinase: ASL14_23340.
L-Glutamate 5-semialdehyde <=> L-Glutamyl 5-phosphate. L-Glutamate 5-semialdehyde + Orthophosphate + NADP+ <=> L-Glutamyl 5-phosphate + NADPH + H+ (R03313, EC 1.2.1.41). Catalysed by glutamate-5-semialdehyde dehydrogenase: proA (ASL14_23625).
N-Acetyl-L-glutamate 5-semialdehyde <=> N-Acetyl-L-glutamate 5-phosphate. N-Acetyl-L-glutamate 5-semialdehyde + Orthophosphate + NADP+ <=> N-Acetyl-L-glutamate 5-phosphate + NADPH + H+ (R03443, EC 1.2.1.38). Catalysed by N-acetyl-gamma-glutamyl-phosphate reductase: argC (ASL14_14865).
S-Adenosylmethioninamine + Putrescine <=> Spermidine. S-Adenosylmethioninamine + Putrescine <=> 5'-Methylthioadenosine + Spermidine (R01920, EC 2.5.1.16). Catalysed by spermidine synthase: ASL14_11310.
sn-Glycerol 3-phosphate <=> Glycerone phosphate. sn-Glycerol 3-phosphate + NAD+ <=> Glycerone phosphate + NADH + H+ (R00842, EC 1.1.1.94). Catalysed by glycerol-3-phosphate dehydrogenase (NAD(P)+): gpsA (ASL14_23250).
sn-Glycerol 3-phosphate <=> Glycerone phosphate. sn-Glycerol 3-phosphate + NADP+ <=> Glycerone phosphate + NADPH + H+ (R00844, EC 1.1.1.94). Catalysed by glycerol-3-phosphate dehydrogenase (NAD(P)+): gpsA.
sn-Glycerol 3-phosphate <=> Glycerone phosphate. sn-Glycerol 3-phosphate + FAD <=> Glycerone phosphate + FADH2 (R00848, EC 1.1.5.3). Catalysed by glycerol-3-phosphate dehydrogenase: ASL14_13690.
sn-Glycerol 3-phosphate <=> 1-Acyl-sn-glycerol 3-phosphate. Acyl phosphate + sn-Glycerol 3-phosphate <=> 1-Acyl-sn-glycerol 3-phosphate + Orthophosphate (R12241, EC 2.3.1.275). Catalysed by acyl phosphate:glycerol-3-phosphate acyltransferase: ASL14_23245.
D-Ribulose 5-phosphate <=> D-Xylulose 5-phosphate (R01529, EC 5.1.3.1). Catalysed by ribulose-phosphate 3-epimerase: ASL14_08755, ASL14_22510.
2-Polyprenyl-6-methoxy-1,4-benzoquinone <=> 2-Polyprenyl-3-methyl-6-methoxy-1,4-benzoquinone. 2-Polyprenyl-6-methoxy-1,4-benzoquinone + S-Adenosyl-L-methionine <=> 2-Polyprenyl-3-methyl-6-methoxy-1,4-benzoquinone + S-Adenosyl-L-homocysteine (R08774). Catalysed by demethylmenaquinone methyltransferase / 2-methoxy-6-polyprenyl-1,4-benzoquinol methylase: ASL14_23315.
D-Fructose 6-phosphate <=> D-Fructose 1,6-bisphosphate. ATP + D-Fructose 6-phosphate <=> ADP + D-Fructose 1,6-bisphosphate (R00756, EC 2.7.1.11). Catalysed by 6-phosphofructokinase 1: ASL14_02430.
D-Fructose 1,6-bisphosphate <=> Glycerone phosphate + D-Glyceraldehyde 3-phosphate (R01068, EC 4.1.2.13). Catalysed by fructose-bisphosphate aldolase, class II: ASL14_11185.
D-Glyceraldehyde 3-phosphate <=> Glycerone phosphate (R01015, EC 5.3.1.1). Catalysed by triosephosphate isomerase (TIM): tpiA (ASL14_10915).
D-Glyceraldehyde 3-phosphate <=> 3-Phospho-D-glyceroyl phosphate. D-Glyceraldehyde 3-phosphate + Orthophosphate + NAD+ <=> 3-Phospho-D-glyceroyl phosphate + NADH + H+ (R01061, EC 1.2.1.12). Catalysed by glyceraldehyde 3-phosphate dehydrogenase (phosphorylating): ASL14_10925.
D-Glyceraldehyde 3-phosphate + D-Fructose 6-phosphate <=> D-Erythrose 4-phosphate + D-Xylulose 5-phosphate. D-Fructose 6-phosphate + D-Glyceraldehyde 3-phosphate <=> D-Erythrose 4-phosphate + D-Xylulose 5-phosphate (R01067, EC 2.2.1.1). Catalysed by transketolase: ASL14_02795, ASL14_04870, ASL14_22015.
D-Glyceraldehyde 3-phosphate + Sedoheptulose 7-phosphate <=> D-Xylulose 5-phosphate + D-Ribose 5-phosphate. Sedoheptulose 7-phosphate + D-Glyceraldehyde 3-phosphate <=> D-Ribose 5-phosphate + D-Xylulose 5-phosphate (R01641, EC 2.2.1.1). Catalysed by transketolase: ASL14_02795, ASL14_04870, ASL14_22015.
D-Ribose 5-phosphate <=> 5-Phospho-alpha-D-ribose 1-diphosphate. ATP + D-Ribose 5-phosphate <=> AMP + 5-Phospho-alpha-D-ribose 1-diphosphate (R01049, EC 2.7.6.1). Catalysed by ribose-phosphate pyrophosphokinase: ASL14_11705.
D-Ribose 5-phosphate <=> D-Ribulose 5-phosphate (R01056, EC 5.3.1.6). Catalysed by ribose 5-phosphate isomerase A: ASL14_01870; ribose 5-phosphate isomerase B: ASL14_08750.
D-Glyceraldehyde 3-phosphate + Sedoheptulose 7-phosphate <=> D-Erythrose 4-phosphate + D-Fructose 6-phosphate. Sedoheptulose 7-phosphate + D-Glyceraldehyde 3-phosphate <=> D-Erythrose 4-phosphate + D-Fructose 6-phosphate (R08575, EC 2.2.1.2). Catalysed by transaldolase: ASL14_01905.
L-2-Aminoadipate <=> 2-Oxoadipate. L-2-Aminoadipate + 2-Oxoglutarate <=> 2-Oxoadipate + L-Glutamate (R01939, EC 2.6.1.39). Catalysed by 2-aminoadipate transaminase: ASL14_03835, ASL14_21460.
2-Oxoadipate <=> Glutaryl-CoA. 2-Oxoadipate + CoA + NAD+ <=> Glutaryl-CoA + CO2 + NADH + H+ (R01933, EC 1.2.1.-). Catalysed by dihydrolipoyl dehydrogenase: ASL14_02910, ASL14_22925, ASL14_25920; 2-oxoglutarate dehydrogenase E2 component (dihydrolipoamide succinyltransferase): ASL14_04225.
Deacetylcephalosporin C <=> Cephalosporin C. Cephalosporin C + H2O <=> Deacetylcephalosporin C + Acetate (R03062, EC 3.1.1.41). Catalysed by cephalosporin-C deacetylase: ASL14_13540, ASL14_19695.
Indole <=> L-Tryptophan. L-Serine + Indole <=> L-Tryptophan + H2O (R00674, EC 4.2.1.20). Catalysed by tryptophan synthase alpha chain: ASL14_23385; tryptophan synthase beta chain: ASL14_23380.
S-Adenosyl-L-methionine <=> S-Adenosylmethioninamine. S-Adenosyl-L-methionine + H+ <=> S-Adenosylmethioninamine + CO2 (R00178, EC 4.1.1.50). Catalysed by S-adenosylmethionine decarboxylase: ASL14_04550.
2,3,4,5-Tetrahydrodipicolinate <=> N-Acetyl-L-2-amino-6-oxopimelate. 2,3,4,5-Tetrahydrodipicolinate + Acetyl-CoA + H2O <=> N-Acetyl-L-2-amino-6-oxopimelate + CoA (R04364, EC 2.3.1.89). Catalysed by tetrahydrodipicolinate N-acetyltransferase: ASL14_20735.
L-Arginine <=> Urea + L-Ornithine. L-Arginine + H2O <=> L-Ornithine + Urea (R00551, EC 3.5.3.1). Catalysed by arginase: ASL14_03705.
L-Arginine <=> Agmatine. L-Arginine <=> Agmatine + CO2 (R00566, EC 4.1.1.19). Catalysed by arginine decarboxylase: ASL14_22220.
Agmatine <=> N-Carbamoylputrescine. Agmatine + H2O <=> N-Carbamoylputrescine + Ammonia (R01416, EC 3.5.3.12). Catalysed by agmatine deiminase: ASL14_24495.
Agmatine <=> N1-[(S)-3-amino-3-carboxypropyl]agmatine. N1-[(S)-3-amino-3-carboxypropyl]agmatine + NADP+ + H2O <=> Agmatine + L-Aspartate 4-semialdehyde + NADPH + H+ (R13291, EC 1.5.1.55). Catalysed by carboxyaminopropylagmatine dehydrogenase: ASL14_02730.
N1-[(S)-3-amino-3-carboxypropyl]agmatine <=> N1-(3-Aminopropyl)agmatine. N1-[(S)-3-amino-3-carboxypropyl]agmatine <=> N1-(3-Aminopropyl)agmatine + CO2 (R13284, EC 4.1.1.127). Catalysed by carboxyaminopropylagmatine decarboxylase: ASL14_02725.
Isocitrate <=> Oxalosuccinate. Isocitrate + NADP+ <=> Oxalosuccinate + NADPH + H+ (R01899, EC 1.1.1.42). Catalysed by isocitrate dehydrogenase: ASL14_03080.
Oxalosuccinate <=> 2-Oxoglutarate. Oxalosuccinate <=> 2-Oxoglutarate + CO2 (R00268, EC 1.1.1.42). Catalysed by isocitrate dehydrogenase: ASL14_03080.
(S)-Malate <=> Oxaloacetate. (S)-Malate + Quinone <=> Oxaloacetate + Hydroquinone (R00361, EC 1.1.5.4). Catalysed by malate dehydrogenase (quinone): ASL14_12350.
(S)-Malate <=> Fumarate. (S)-Malate <=> Fumarate + H2O (R01082, EC 4.2.1.2). Catalysed by fumarate hydratase, class II: ASL14_25180.
D-Glucose 1-phosphate <=> alpha-D-Glucose 6-phosphate (R00959, EC 5.4.2.2). Catalysed by phosphoglucomutase: ASL14_14595.
alpha-D-Glucose 6-phosphate <=> beta-D-Glucose 6-phosphate (R02739, EC 5.3.1.9). Catalysed by glucose-6-phosphate isomerase: ASL14_04855.
beta-D-Glucose 6-phosphate <=> D-Glucono-1,5-lactone 6-phosphate. beta-D-Glucose 6-phosphate + NADP+ <=> D-Glucono-1,5-lactone 6-phosphate + NADPH + H+ (R02736, EC 1.1.1.363, 1.1.1.49). Catalysed by glucose-6-phosphate 1-dehydrogenase: ASL14_00710, ASL14_17080.
D-Glucono-1,5-lactone 6-phosphate <=> 6-Phospho-D-gluconate. D-Glucono-1,5-lactone 6-phosphate + H2O <=> 6-Phospho-D-gluconate (R02035, EC 3.1.1.31). Catalysed by 6-phosphogluconolactonase: ASL14_00680, ASL14_09500.
6-Phospho-D-gluconate <=> D-Ribulose 5-phosphate. 6-Phospho-D-gluconate + NADP+ <=> D-Ribulose 5-phosphate + CO2 + NADPH + H+ (R01528, EC 1.1.1.44). Catalysed by 6-phosphogluconate dehydrogenase: ASL14_00705.
6-Phospho-D-gluconate <=> D-Ribulose 5-phosphate. 6-Phospho-D-gluconate + NAD+ <=> D-Ribulose 5-phosphate + CO2 + NADH + H+ (R10221, EC 1.1.1.343). Catalysed by 6-phosphogluconate dehydrogenase: ASL14_00705.
beta-D-Glucose 6-phosphate <=> D-Glucono-1,5-lactone 6-phosphate. beta-D-Glucose 6-phosphate + NAD+ <=> D-Glucono-1,5-lactone 6-phosphate + NADH + H+ (R10907, EC 1.1.1.363). Catalysed by glucose-6-phosphate 1-dehydrogenase: ASL14_00710, ASL14_17080.
alpha-D-Glucose 6-phosphate <=> beta-D-Fructose 6-phosphate (R02740, EC 5.3.1.9). Catalysed by glucose-6-phosphate isomerase: ASL14_04855.
alpha-D-Glucose 6-phosphate <=> D-Fructose 6-phosphate (R13199, EC 5.3.1.9). Catalysed by glucose-6-phosphate isomerase: ASL14_04855.
D-Glucose 1-phosphate <=> D-Glucose 6-phosphate (R08639, EC 5.4.2.2). Catalysed by phosphoglucomutase: ASL14_14595.
D-Glucose 6-phosphate <=> D-Glucose. ATP + D-Glucose <=> ADP + D-Glucose 6-phosphate (R00299, EC 2.7.1.2). Catalysed by glucokinase: ASL14_10095, ASL14_10975.
D-Gluconic acid <=> 6-Phospho-D-gluconate. ATP + D-Gluconic acid <=> ADP + 6-Phospho-D-gluconate (R01737, EC 2.7.1.12). Catalysed by gluconokinase: ASL14_09560.
D-Glucose 6-phosphate <=> D-Fructose 6-phosphate (R00771, EC 5.3.1.9). Catalysed by glucose-6-phosphate isomerase: ASL14_04855.
1D-myo-Inositol 3-phosphate <=> myo-Inositol. 1D-myo-Inositol 3-phosphate + H2O <=> myo-Inositol + Orthophosphate (R01187, EC 3.1.3.25). Catalysed by myo-inositol-1(or 4)-monophosphatase: ASL14_08095.
myo-Inositol <=> 2,4,6/3,5-Pentahydroxycyclohexanone. myo-Inositol + NAD+ <=> 2,4,6/3,5-Pentahydroxycyclohexanone + NADH + H+ (R01183, EC 1.1.1.18). Catalysed by myo-inositol 2-dehydrogenase / D-chiro-inositol 1-dehydrogenase: ASL14_05160.
Starch <=> D-Glucose 1-phosphate. Starch + Orthophosphate <=> Amylose + D-Glucose 1-phosphate (R02111, EC 2.4.1.1). Catalysed by glycogen phosphorylase: ASL14_00535.
Starch <=> Maltose + Dextrin. Starch <=> Dextrin + Maltose (R02112, EC 3.2.1.1, 3.2.1.133). Catalysed by alpha-amylase: ASL14_13175, ASL14_13455, ASL14_23985; cyclomaltodextrinase / maltogenic alpha-amylase / neopullulanase: ASL14_09610.
Maltodextrin <=> Maltose. Maltodextrin + H2O <=> Maltose (R11262, EC 3.2.1.1, 3.2.1.133). Catalysed by alpha-amylase: ASL14_13175, ASL14_13455, ASL14_23985; cyclomaltodextrinase / maltogenic alpha-amylase / neopullulanase: ASL14_09610.
L-Homoserine <=> O-Succinyl-L-homoserine. Succinyl-CoA + L-Homoserine <=> CoA + O-Succinyl-L-homoserine (R01777, EC 2.3.1.46). Catalysed by homoserine O-acetyltransferase/O-succinyltransferase: ASL14_12230.
O-Succinyl-L-homoserine <=> Succinate + L-Cystathionine. O-Succinyl-L-homoserine + L-Cysteine <=> L-Cystathionine + Succinate (R03260, EC 2.5.1.48). Catalysed by cystathionine gamma-synthase: ASL14_03950.
Succinate <=> Succinyl-CoA. ATP + Succinate + CoA <=> ADP + Orthophosphate + Succinyl-CoA (R00405, EC 6.2.1.5). Catalysed by succinyl-CoA synthetase alpha subunit: ASL14_01460; succinyl-CoA synthetase beta subunit: sucC (ASL14_01465).
Succinate <=> Fumarate. Quinone + Succinate <=> Hydroquinone + Fumarate (R02164, EC 1.3.5.1). Catalysed by succinate dehydrogenase flavoprotein subunit: sdhA (ASL14_17545); succinate dehydrogenase iron-sulfur subunit: sdhB (ASL14_17550); succinate dehydrogenase cytochrome b subunit: ASL14_17540.
L-Threonine <=> Glycine. L-Threonine <=> Glycine + Acetaldehyde (R00751, EC 4.1.2.48). Catalysed by threonine aldolase: ASL14_16025.
L-Threonine <=> 2-Oxobutanoate. L-Threonine <=> 2-Oxobutanoate + Ammonia (R00996, EC 4.3.1.19). Catalysed by threonine dehydratase: ASL14_07775.
Fe-coproporphyrin III <=> Coproporphyrin III. Fe-coproporphyrin III + 2 H+ <=> Coproporphyrin III + Fe2+ (R11329, EC 4.99.1.9). Catalysed by protoporphyrin/coproporphyrin ferrochelatase: ASL14_02515.
Aminofructose 6-phosphate <=> Iminoerythrose 4-phosphate. Aminofructose 6-phosphate + D-Ribose 5-phosphate <=> Iminoerythrose 4-phosphate + Sedoheptulose 7-phosphate (R06590, EC 2.2.1.1). Catalysed by transketolase: ASL14_02795, ASL14_04870, ASL14_22015.
AMP <=> ADP. ATP + AMP <=> 2 ADP (R00127, EC 2.7.4.3). Catalysed by adenylate kinase: ASL14_15490.
IMP <=> 1-(5'-Phosphoribosyl)-5-formamido-4-imidazolecarboxamide. IMP + H2O <=> 1-(5'-Phosphoribosyl)-5-formamido-4-imidazolecarboxamide (R01127, EC 3.5.4.10). Catalysed by phosphoribosylaminoimidazolecarboxamide formyltransferase / IMP cyclohydrolase: purH (ASL14_07860).
IMP <=> Xanthosine 5'-phosphate. IMP + NAD+ + H2O <=> Xanthosine 5'-phosphate + NADH + H+ (R01130, EC 1.1.1.205). Catalysed by IMP dehydrogenase: ASL14_11455.
Xanthosine 5'-phosphate <=> Xanthine. Xanthosine 5'-phosphate + Diphosphate <=> Xanthine + 5-Phospho-alpha-D-ribose 1-diphosphate (R02142, EC 2.4.2.22, 2.4.2.8). Catalysed by hypoxanthine phosphoribosyltransferase: ASL14_11605; xanthine phosphoribosyltransferase: ASL14_02270, ASL14_12740.
Xanthosine 5'-phosphate <=> Xanthosine. Xanthosine 5'-phosphate + H2O <=> Xanthosine + Orthophosphate (R02719, EC 3.1.3.5). Catalysed by 5'-nucleotidase / UDP-sugar diphosphatase: ASL14_06060.
Xanthosine <=> Xanthine. Xanthosine + Orthophosphate <=> Xanthine + alpha-D-Ribose 1-phosphate (R02297, EC 2.4.2.1). Catalysed by purine-nucleoside phosphorylase: ASL14_22985; purine-nucleoside phosphorylase: ASL14_16185; purine/pyrimidine-nucleoside phosphorylase: ASL14_04865.
L-Asparagine <=> L-Aspartate. L-Asparagine + H2O <=> L-Aspartate + Ammonia (R00485, EC 3.5.1.1). Catalysed by L-asparaginase: ASL14_07925, ASL14_12815.
Sulfate <=> Adenylyl sulfate. ATP + Sulfate <=> Diphosphate + Adenylyl sulfate (R00529, EC 2.7.7.4). Catalysed by sulfate adenylyltransferase: sat (ASL14_15560).
(S)-Lactate <=> Pyruvate. (S)-Lactate + NAD+ <=> Pyruvate + NADH + H+ (R00703, EC 1.1.1.27). Catalysed by L-lactate dehydrogenase: ldh (ASL14_09580), ASL14_25085.
Ethanol <=> Acetaldehyde. Ethanol + NADP+ <=> Acetaldehyde + NADPH + H+ (R00746, EC 1.1.1.2). Catalysed by alcohol dehydrogenase (NADP+): ASL14_24190.
Ethanol <=> Acetaldehyde. Ethanol + NAD+ <=> Acetaldehyde + NADH + H+ (R00754, EC 1.1.1.1). Catalysed by acetaldehyde dehydrogenase / alcohol dehydrogenase: ASL14_22685; alcohol dehydrogenase: ASL14_08210.
5-Phosphoribosylamine <=> 5-Phospho-alpha-D-ribose 1-diphosphate. 5-Phosphoribosylamine + Diphosphate + L-Glutamate <=> L-Glutamine + 5-Phospho-alpha-D-ribose 1-diphosphate + H2O (R01072, EC 2.4.2.14). Catalysed by amidophosphoribosyltransferase: ASL14_07875.
L-Leucine <=> 4-Methyl-2-oxopentanoate. L-Leucine + 2-Oxoglutarate <=> 4-Methyl-2-oxopentanoate + L-Glutamate (R01090, EC 2.6.1.42). Catalysed by branched-chain amino acid aminotransferase: ASL14_18560.
Butanoyl-CoA <=> Crotonoyl-CoA. Butanoyl-CoA + NAD+ <=> Crotonoyl-CoA + NADH + H+ (R01171, EC 1.3.1.44). Catalysed by enoyl-[acyl-carrier protein] reductase / trans-2-enoyl-CoA reductase (NAD+): ASL14_02685, ASL14_19785.
alpha-D-Glucose <=> beta-D-Glucose (R01602, EC 5.1.3.3). Catalysed by aldose 1-epimerase: ASL14_17225, ASL14_25165.
beta-D-Glucose <=> beta-D-Glucose 6-phosphate. ATP + beta-D-Glucose <=> ADP + beta-D-Glucose 6-phosphate (R01600, EC 2.7.1.2). Catalysed by glucokinase: ASL14_10095, ASL14_10975.
Apo-[acyl-carrier protein] <=> Acyl-carrier protein. CoA + Apo-[acyl-carrier protein] <=> Adenosine 3',5'-bisphosphate + Acyl-carrier protein (R01625, EC 2.7.8.7). Catalysed by holo-[acyl-carrier protein] synthase: ASL14_08220.
alpha-D-Glucose <=> alpha-D-Glucose 6-phosphate. ATP + alpha-D-Glucose <=> ADP + alpha-D-Glucose 6-phosphate (R01786, EC 2.7.1.2). Catalysed by glucokinase: ASL14_10095, ASL14_10975.
N-Acetylornithine <=> N-Acetyl-L-glutamate 5-semialdehyde. N-Acetylornithine + 2-Oxoglutarate <=> N-Acetyl-L-glutamate 5-semialdehyde + L-Glutamate (R02283, EC 2.6.1.11). Catalysed by acetylornithine/N-succinyldiaminopimelate aminotransferase: ASL14_14880.
Prunasin <=> Mandelonitrile. Prunasin + H2O <=> Mandelonitrile + D-Glucose (R02558, EC 3.2.1.21). Catalysed by beta-glucosidase: ASL14_06965, ASL14_10260, ASL14_13900; beta-glucosidase: ASL14_16430.
N6-Acetyl-LL-2,6-diaminoheptanedioate <=> LL-2,6-Diaminoheptanedioate. N6-Acetyl-LL-2,6-diaminoheptanedioate + H2O <=> Acetate + LL-2,6-Diaminoheptanedioate (R02733, EC 3.5.1.47). Catalysed by N-acetyldiaminopimelate deacetylase: ASL14_20740.
(R,R)-Butane-2,3-diol <=> (R)-Acetoin. (R,R)-Butane-2,3-diol + NAD+ <=> (R)-Acetoin + NADH + H+ (R02946, EC 1.1.1.4). Catalysed by (R,R)-butanediol dehydrogenase / meso-butanediol dehydrogenase / diacetyl reductase: ASL14_20160; meso-butanediol dehydrogenase / (S,S)-butanediol dehydrogenase / diacetyl reductase: ASL14_23535.
Prunasin <=> Amygdalin. Prunasin + D-Glucose <=> Amygdalin + H2O (R02985, EC 3.2.1.21). Catalysed by beta-glucosidase: ASL14_06965, ASL14_10260, ASL14_13900; beta-glucosidase: ASL14_16430.
Links (S)-2-Methylbutanoyl-CoA and CoA. (S)-2-Methylbutanoyl-CoA + Enzyme N6-(dihydrolipoyl)lysine <=> CoA + [Dihydrolipoyllysine-residue (2-methylpropanoyl)transferase] S-(2-methylbutanoyl)dihydrolipoyllysine (R03174, EC 2.3.1.168). Catalysed by 2-oxoisovalerate dehydrogenase E2 component (dihydrolipoyl transacylase): ASL14_22940.
(S,S)-Butane-2,3-diol <=> (S)-Acetoin. (S,S)-Butane-2,3-diol + NAD+ <=> (S)-Acetoin + NADH + H+ (R03707, EC 1.1.1.76). Catalysed by meso-butanediol dehydrogenase / (S,S)-butanediol dehydrogenase / diacetyl reductase: ASL14_23535.
5'-Phosphoribosylglycinamide <=> 5'-Phosphoribosyl-N-formylglycinamide. 10-Formyltetrahydrofolate + 5'-Phosphoribosylglycinamide <=> Tetrahydrofolate + 5'-Phosphoribosyl-N-formylglycinamide (R04325, EC 2.1.2.2). Catalysed by phosphoribosylglycinamide formyltransferase 1: ASL14_07865.
5'-Phosphoribosyl-N-formylglycinamide <=> 2-(Formamido)-N1-(5'-phosphoribosyl)acetamidine. ATP + 5'-Phosphoribosyl-N-formylglycinamide + L-Glutamine + H2O <=> ADP + Orthophosphate + 2-(Formamido)-N1-(5'-phosphoribosyl)acetamidine + L-Glutamate (R04463, EC 6.3.5.3). Catalysed by phosphoribosylformylglycinamidine synthase subunit PurS: ASL14_07890; phosphoribosylformylglycinamidine synthase subunit PurQ / glutaminase: ASL14_07885; phosphoribosylformylglycinamidine synthase subunit PurL: ASL14_07880.
2-(Formamido)-N1-(5'-phosphoribosyl)acetamidine <=> Aminoimidazole ribotide. ATP + 2-(Formamido)-N1-(5'-phosphoribosyl)acetamidine <=> ADP + Orthophosphate + Aminoimidazole ribotide (R04208, EC 6.3.3.1). Catalysed by phosphoribosylformylglycinamidine cyclo-ligase: ASL14_07870.
Aminoimidazole ribotide <=> 5-Carboxyamino-1-(5-phospho-D-ribosyl)imidazole. ATP + Aminoimidazole ribotide + HCO3- <=> ADP + Orthophosphate + 5-Carboxyamino-1-(5-phospho-D-ribosyl)imidazole (R07404, EC 6.3.4.18). Catalysed by 5-(carboxyamino)imidazole ribonucleotide synthase: ASL14_07905.
5-Carboxyamino-1-(5-phospho-D-ribosyl)imidazole <=> 1-(5-Phospho-D-ribosyl)-5-amino-4-imidazolecarboxylate (R07405, EC 5.4.99.18). Catalysed by 5-(carboxyamino)imidazole ribonucleotide mutase: ASL14_07910.
1-(5-Phospho-D-ribosyl)-5-amino-4-imidazolecarboxylate <=> 1-(5'-Phosphoribosyl)-5-amino-4-(N-succinocarboxamide)-imidazole. ATP + 1-(5-Phospho-D-ribosyl)-5-amino-4-imidazolecarboxylate + L-Aspartate <=> ADP + Orthophosphate + 1-(5'-Phosphoribosyl)-5-amino-4-(N-succinocarboxamide)-imidazole (R04591, EC 6.3.2.6). Catalysed by phosphoribosylaminoimidazole-succinocarboxamide synthase: ASL14_07895.
1-(5'-Phosphoribosyl)-5-amino-4-(N-succinocarboxamide)-imidazole <=> 1-(5'-Phosphoribosyl)-5-amino-4-imidazolecarboxamide. 1-(5'-Phosphoribosyl)-5-amino-4-(N-succinocarboxamide)-imidazole <=> Fumarate + 1-(5'-Phosphoribosyl)-5-amino-4-imidazolecarboxamide (R04559, EC 4.3.2.2). Catalysed by adenylosuccinate lyase: ASL14_07900.
1-(5'-Phosphoribosyl)-5-amino-4-imidazolecarboxamide <=> 1-(5'-Phosphoribosyl)-5-formamido-4-imidazolecarboxamide. 10-Formyltetrahydrofolate + 1-(5'-Phosphoribosyl)-5-amino-4-imidazolecarboxamide <=> Tetrahydrofolate + 1-(5'-Phosphoribosyl)-5-formamido-4-imidazolecarboxamide (R04560, EC 2.1.2.3). Catalysed by phosphoribosylaminoimidazolecarboxamide formyltransferase / IMP cyclohydrolase: purH.
5'-Phosphoribosylglycinamide <=> 5'-Phosphoribosyl-N-formylglycinamide. Formate + ATP + 5'-Phosphoribosylglycinamide <=> ADP + Orthophosphate + 5'-Phosphoribosyl-N-formylglycinamide (R06974, EC 6.3.1.21). Catalysed by phosphoribosylglycinamide formyltransferase 2: purT (ASL14_23810).
N6-Acetyl-LL-2,6-diaminoheptanedioate <=> N-Acetyl-L-2-amino-6-oxopimelate. N6-Acetyl-LL-2,6-diaminoheptanedioate + 2-Oxoglutarate <=> N-Acetyl-L-2-amino-6-oxopimelate + L-Glutamate (R04467, EC 2.6.1.-). Catalysed by aminotransferase: ASL14_20765.
2-Octaprenyl-6-methoxy-1,4-benzoquinone <=> 2-Octaprenyl-3-methyl-6-methoxy-1,4-benzoquinone. 2-Octaprenyl-6-methoxy-1,4-benzoquinone + S-Adenosyl-L-methionine <=> 2-Octaprenyl-3-methyl-6-methoxy-1,4-benzoquinone + S-Adenosyl-L-homocysteine (R04990). Catalysed by demethylmenaquinone methyltransferase / 2-methoxy-6-polyprenyl-1,4-benzoquinol methylase: ASL14_23315.
meso-2,3-Butanediol <=> (S)-Acetoin. meso-2,3-Butanediol + NAD+ <=> (S)-Acetoin + NADH + H+ (R10504, EC 1.1.1.-). Catalysed by (R,R)-butanediol dehydrogenase / meso-butanediol dehydrogenase / diacetyl reductase: ASL14_20160.
meso-2,3-Butanediol <=> (R)-Acetoin. meso-2,3-Butanediol + NAD+ <=> (R)-Acetoin + NADH + H+ (R10505, EC 1.1.1.-). Catalysed by meso-butanediol dehydrogenase / (S,S)-butanediol dehydrogenase / diacetyl reductase: ASL14_23535.
Links Sinigrin and Sinigrin-6-phosphate. Sinigrin + Protein N(pi)-phospho-L-histidine <=> Sinigrin-6-phosphate + Protein histidine (R13791, EC 2.7.1.-). Catalysed by beta-glucoside PTS system EIICBA component: ASL14_02830, ASL14_04740, ASL14_08740, ASL14_16610, ASL14_17110, ASL14_17130, ASL14_17865, ASL14_18280, ASL14_20390, ASL14_21975, ASL14_24225, ASL14_24850.
UDP-glucose <=> D-Glucose 1-phosphate. UTP + D-Glucose 1-phosphate <=> Diphosphate + UDP-glucose (R00289, EC 2.7.7.9). Catalysed by UTP--glucose-1-phosphate uridylyltransferase: ASL14_10200, ASL14_15100.
D-Fructose <=> D-Fructose 6-phosphate. ATP + D-Fructose <=> ADP + D-Fructose 6-phosphate (R00760, EC 2.7.1.4). Catalysed by fructokinase: ASL14_03970.
Sucrose <=> D-Fructose. Sucrose + H2O <=> D-Fructose + D-Glucose (R00801, EC 3.2.1.26). Catalysed by beta-fructofuranosidase: ASL14_10430, ASL14_15960.
(S)-3-Methyl-2-oxopentanoic acid + Enzyme N6-(lipoyl)lysine <=> [Dihydrolipoyllysine-residue (2-methylpropanoyl)transferase] S-(2-methylbutanoyl)dihydrolipoyllysine + CO2 (R04225, EC 1.2.4.4). Catalysed by 2-oxoisovalerate dehydrogenase E1 component subunit beta: ASL14_22935.
Enzyme N6-(dihydrolipoyl)lysine + NAD+ <=> Enzyme N6-(lipoyl)lysine + NADH + H+ (R07618, EC 1.8.1.4). Catalysed by dihydrolipoyl dehydrogenase: ASL14_02910, ASL14_22925, ASL14_25920.
Sinigrin-6-phosphate + H2O <=> Allyl isothiocyanate + Sulfate + D-Glucose 6-phosphate (R13792, EC 3.2.1.86). Catalysed by 6-phospho-beta-glucosidase: ASL14_02825, ASL14_12960, ASL14_16620, ASL14_17120, ASL14_20395, ASL14_22050, ASL14_24235, ASL14_24510, ASL14_24845, ASL14_24865.

Other genes on the map
ASL14_10485: pyruvate phosphate dikinase [K01006; EC 2.7.9.1]
ASL14_24490: N-carbamoylputrescine amidase [K12251; EC 3.5.1.53]

This pathway is Biosynthesis of secondary metabolites - Paenibacillus sp. IHB B 3084.
KEGG pathway paih01110

Modules complete in this genome
Valine/isoleucine biosynthesis, pyruvate => valine / 2-oxobutanoate => isoleucine (M00019)
Cysteine biosynthesis, serine => cysteine (M00021)
Shikimate pathway, phosphoenolpyruvate + erythrose-4P => chorismate (M00022)
C10-C20 isoprenoid biosynthesis, bacteria (M00364)
Histidine biosynthesis, PRPP => histidine (M00026)
Pantothenate biosynthesis, valine/L-aspartate => pantothenate (M00119)
Threonine biosynthesis, aspartate => homoserine => threonine (M00018)
Leucine biosynthesis, 2-oxoisovalerate => 2-oxoisocaproate (M00432)
Siroheme biosynthesis, glutamyl-tRNA => siroheme (M00846)
dTDP-L-Rha biosynthesis, Glc-1P => dTDP-L-Rha (M00793)

Related pathways
Glycolysis / Gluconeogenesis; Citrate cycle (TCA cycle); Pentose phosphate pathway; Ascorbate and aldarate metabolism; Ubiquinone and other terpenoid-quinone biosynthesis; Arginine biosynthesis; Purine metabolism; Alanine, aspartate and glutamate metabolism; Glycine, serine and threonine metabolism; Monobactam biosynthesis; Cysteine and methionine metabolism; Valine, leucine and isoleucine degradation; Valine, leucine and isoleucine biosynthesis; Lysine biosynthesis; Carbapenem biosynthesis; Histidine metabolism; Tryptophan metabolism; Phenylalanine, tyrosine and tryptophan biosynthesis; Phosphonate and phosphinate metabolism; Cyanoamino acid metabolism; Starch and sucrose metabolism; Streptomycin biosynthesis; Polyketide sugar unit biosynthesis; Acarbose and validamycin biosynthesis; Glycerophospholipid metabolism; Glyoxylate and dicarboxylate metabolism; Butanoate metabolism; Riboflavin metabolism; Pantothenate and CoA biosynthesis; Porphyrin metabolism; Terpenoid backbone biosynthesis; Biosynthesis of various other secondary metabolites; Biosynthesis of various antibiotics; Biosynthesis of various plant secondary metabolites
